One subsystem of SRR9206015.asm1 (Gibbons-Lab/2021_microbiome_course_data), a genome-scale metabolic model of an organism or community that the file does not name: 4 reactions and 3 genes.
The model file names no subsystems; reactions are grouped by the subsystem or pathway that their identifiers have in BiGG, VMH, KEGG or MetaCyc, so a group may be only a fragment of its pathway.

1. 3  nucleotidase  guanosine 3  phosphate, EC 3.1.3.6
   Guanosine 3 phosphate + H2O ⇌ Guanosine + Phosphate  (cytosol)
   Genes: k141_216_1
   Rhea 27862, 27863; KEGG R02148; MetaNetX MNXR94936

2. Deoxycytidine kinase, EC 2.7.1.145, 2.7.1.213, 2.7.1.74
   ATP + Deoxycytidine → ADP + DCMP + H+  (cytosol)
   Genes: k141_1076_59
   Rhea 46040, 46041; KEGG R01666; MetaNetX MNXR95433

3. Phosphoribosylformylglycinamidine synthase, EC 6.3.5.3
   ATP + N2-Formyl-N1-(5-phospho-D-ribosyl)glycinamide + L-Glutamine + H2O → ADP + 2-(Formamido)-N1-(5-phospho-D-ribosyl)acetamidine + L-Glutamate + 2 H+ + Phosphate  (cytosol)
   Genes: k141_1479_10
   Rhea 17129, 17130; MetaNetX MNXR138721

4. Uricase, EC 1.7.3.3
   2 H2O + O2 + Urate → Allantoin + CO2 + Hydrogen peroxide  (cytosol)
   Rhea 30651, 30652; MetaNetX MNXR105159

Genes: k141_216_1, k141_1076_59, k141_1479_10

Subsystem: Nucleotides and nucleic acids